Nitrogen cycle - Legionella pneumophila subsp. pneumophila HL06041035 (serogroup 1)
KEGG pathway lph01310
Organism: Legionella pneumophila subsp. pneumophila HL06041035 (serogroup 1) (Prokaryotes > Bacteria > other Gammaproteobacteria > Legionella)
The steps and any description are KEGG's general ones. This genome's genes are matched to them by orthology.
Class: Pathway map

Reactions
- Nitric oxide => Nitrous oxide. 2 Nitric oxide + 2 Ferrocytochrome c + 2 H+ <=> Nitrous oxide + 2 Ferricytochrome c + H2O (R00294, EC 1.7.2.5). Catalysed by nitric oxide reductase subunit B: LPV_2499.
